One subsystem of ecoli_k12_genome (kshitijtandon/fisabio-gapseq-workshop), a genome-scale metabolic model of an organism or community that the file does not name: 16 reactions and 9 genes.

1. salicylaldehyde:NAD+ oxidoreductase, EC 1.2.1.65
   H2O + NAD + Salicylaldehyde <=> 2 H+ + NADH + SALC  (cytosol)
   Genes: NP_414846.1 or NP_415816.1 or NP_415903.4 or NP_415933.1 or NP_415961.1 or NP_416042.2 or NP_417147.1 or NP_418045.4

2. naphthalene,NADH:oxygen oxidoreductase (1,2-hydroxylating), EC 1.14.12.12
   H+ + O2 + NADH + Naphthalene => NAD + trans-1,2-Dihydronaphthalene-1,2-diol  (cytosol)
   Genes: NP_417033.1

3. naphthalene,NADH:oxygen oxidoreductase (1,2-hydroxylating), EC 1.14.12.12
   H+ + O2 + NADH + Naphthalene => NAD + cis-1,2-Dihydronaphthalene-1,2-diol  (cytosol)
   Genes: NP_417033.1

4. rxn03725, EC 1.14.12.12
   O2 + 2 Ethylenzene => 2 1-Phenylethanol  (cytosol)
   Genes: NP_417033.1

5. rxn03726, EC 1.14.12.12
   H+ + O2 + NADH + 1-Phenylethanol => 2 H2O + NAD + Acetophenone  (cytosol)
   Genes: NP_417033.1

6. rxn03727, EC 1.14.12.12
   O2 + 2 Acetophenone => 2 2-Hydroxyacetophenone  (cytosol)
   Genes: NP_417033.1

7. naphthalene,NADH:oxygen oxidoreductase (1,2-hydroxylating), EC 1.14.12.12
   H+ + O2 + NADH + 1-Methylnaphthalene => NAD + cis-1,2-Dihydroxy-1,2-dihydro-8-methylnaphthalene  (cytosol)
   Genes: NP_417033.1

8. naphthalene,NADH:oxygen oxidoreductase (1,2-hydroxylating), EC 1.14.12.12
   H+ + O2 + NADH + (2-Naphthyl)methanol => NAD + cis-1,2-Dihydroxy-1,2-dihydro-7-hydroxymethylnaphthalene  (cytosol)
   Genes: NP_417033.1

9. naphthalene,NADH:oxygen oxidoreductase (1,2-hydroxylating), EC 1.14.12.12
   H+ + O2 + NADH + 2-Methylnaphthalene => NAD + cis-1,2-Dihydroxy-1,2-dihydro-7-methylnaphthalene  (cytosol)
   Genes: NP_417033.1

10. rxn06913, EC 1.14.12.12
   O2 + 2 Ethylenzene => 2 (S)-1-Phenylethanol  (cytosol)
   Genes: NP_417033.1

11. rxn11657, EC 1.14.12.12
   H+ + O2 + NADH + (S)-1-Phenylethanol => 2 H2O + NAD + Acetophenone  (cytosol)
   Genes: NP_417033.1

12. anthracene,NADH:oxygen oxidoreductase (1,2-hydroxylating), EC 1.14.12.12
   H+ + O2 + NADH + Anthracene => NAD + cis-1,2-Anthracenediol  (cytosol)
   Genes: NP_417033.1

13. fluorene,NADH:oxygen oxidoreductase, EC 1.14.12.12
   H+ + O2 + NADH + Fluorene => H2O + NAD + 9-Fluorenol  (cytosol)
   Genes: NP_417033.1

14. rxn11655, EC 1.14.12.12
   H+ + O2 + NADH + Fluorene => NAD + (+)-(1R,2S)-cis-3,4-Dihydroxy-3,4-dihyd  (cytosol)
   Genes: NP_417033.1

15. rxn11656, EC 1.14.12.12
   H+ + O2 + NADH + Ethylenzene => H2O + NAD + (S)-1-Phenylethanol  (cytosol)
   Genes: NP_417033.1

16. R09159, EC 1.14.12.12
   H+ + O2 + NADH + Benzpyrene => NAD + Benzo[a]pyrene-cis-9,10-dihydrodiol  (cytosol)
   Genes: NP_417033.1

Subsystem: naphthalene degradation (aerobic)